A KEGG organism pathway
Organism: Methylomonas stagni (Prokaryotes > Bacteria > other Gammaproteobacteria > Methylomonas)
Genes are placed on KEGG's reference pathway by orthology. The organism may not use every step.
Only part of this genome's gene assignments is listed here.

Reaction sequence 1 (genes listed for only part of it)
1) ADP => dADP. Reaction R02017.
2) dADP <=> dATP. ATP + dADP <=> ADP + dATP (R01137, EC 2.7.4.6). Catalysed by nucleoside-diphosphate kinase: ndk (ACP4CD_07055).
3) New starting compound: GDP => dGDP. Reaction R02019.
4) dGDP <=> dGTP. ATP + dGDP <=> ADP + dGTP (R01857, EC 2.7.4.6). Catalysed by nucleoside-diphosphate kinase: ndk.
5) New starting compound: CDP => dCDP. Reaction R02024.
6) dCDP <=> dCTP. ATP + dCDP <=> ADP + dCTP (R02326, EC 2.7.4.6). Catalysed by nucleoside-diphosphate kinase: ndk.
7) New starting compound: UDP <=> dUDP. Reaction R02018.
8) dUDP <=> dUTP. ATP + dUDP <=> ADP + dUTP (R02331, EC 2.7.4.6). Catalysed by nucleoside-diphosphate kinase: ndk.

Reaction sequence 2 (genes listed for only part of it)
1) IMP => Xanthosine 5'-phosphate. Reaction R01130.
2) Xanthosine 5'-phosphate => GMP. ATP + Xanthosine 5'-phosphate + Ammonia <=> AMP + Diphosphate + GMP (R01230, EC 6.3.5.2). Catalysed by GMP synthase (glutamine-hydrolysing): guaA (ACP4CD_16070). Alternatively: ATP + Xanthosine 5'-phosphate + L-Glutamine + H2O <=> AMP + Diphosphate + GMP + L-Glutamate (R01231, EC 6.3.5.2). Catalysed by GMP synthase (glutamine-hydrolysing): guaA.
3) GMP <=> GDP. Reaction R00332.
4) GDP <=> GTP. ATP + GDP <=> ADP + GTP (R00330, EC 2.7.4.6). Catalysed by nucleoside-diphosphate kinase: ndk.

Further reactions
  dTMP => dTDP. ATP + dTMP <=> ADP + dTDP (R02094, EC 2.7.4.9). Catalysed by dTMP kinase: tmk (ACP4CD_02180).
  dTDP <=> dTTP. ATP + dTDP <=> ADP + dTTP (R02093, EC 2.7.4.6). Catalysed by nucleoside-diphosphate kinase: ndk.
  ADP <=> ATP. ATP + NDP <=> ADP + Nucleoside triphosphate (R00331, EC 2.7.4.6). Catalysed by nucleoside-diphosphate kinase: ndk.
  UDP <=> UTP. ATP + UDP <=> ADP + UTP (R00156, EC 2.7.4.6). Catalysed by nucleoside-diphosphate kinase: ndk.
  CTP <=> CDP. ATP + CDP <=> ADP + CTP (R00570, EC 2.7.4.6). Catalysed by nucleoside-diphosphate kinase: ndk.
  dUMP => dUDP. ATP + dUMP <=> ADP + dUDP (R02098, EC 2.7.4.9). Catalysed by dTMP kinase: tmk.
  dCTP => dUTP. dCTP + H2O <=> dUTP + Ammonia (R02325, EC 3.5.4.13). Catalysed by dCTP deaminase: dcd (ACP4CD_20235).
  dTTP => dTMP. dTTP + H2O <=> dTMP + Diphosphate (R11323, EC 3.6.1.9). Catalysed by nucleoside triphosphate diphosphatase: mazG (ACP4CD_13850).
  ATP => AMP. ATP + H2O <=> AMP + Diphosphate (R00087, EC 3.6.1.9). Catalysed by nucleoside triphosphate diphosphatase: mazG.
  GTP => GMP. GTP + H2O <=> GMP + Diphosphate (R00426, EC 3.6.1.9). Catalysed by nucleoside triphosphate diphosphatase: mazG.
  UTP => UMP. UTP + H2O <=> UMP + Diphosphate (R00662, EC 3.6.1.9). Catalysed by nucleoside triphosphate diphosphatase: mazG.
  CTP => CMP. CTP + H2O <=> CMP + Diphosphate (R00515, EC 3.6.1.9). Catalysed by nucleoside triphosphate diphosphatase: mazG.
  dIDP <=> dITP. ATP + dIDP <=> ADP + dITP (R03530, EC 2.7.4.6). Catalysed by nucleoside-diphosphate kinase: ndk.
  IDP <=> ITP. ATP + IDP <=> ADP + ITP (R00722, EC 2.7.4.6). Catalysed by nucleoside-diphosphate kinase: ndk.

Name of this pathway: Nucleotide metabolism - Methylomonas stagni
KEGG pathway msta01232
Class: Pathway map

Modules complete in this genome
  Adenine ribonucleotide biosynthesis, IMP => ADP,ATP (M00049)
